One subsystem of draft (petemeng/metagenomics-best-practices), a genome-scale metabolic model of an organism or community that the file does not name: 7 reactions and 2 genes.
The model file names no subsystems; reactions are grouped by the subsystem or pathway that their identifiers have in BiGG, VMH, KEGG or MetaCyc, so a group may be only a fragment of its pathway.

1. R02661
   FAD + Isobutyryl-CoA <-> 2-Methylprop-2-enoyl-CoA + FADH2  (cytosol)

2. 2-oxoisovalerate dehydrogenase (acylating; 4-methyl-2-oxopentaoate), EC 1.2.1.25
   4-Methyl-2-oxopentanoate + CoA + NAD+ <-> CO2 + Isovaleryl-CoA + NADH  (cytosol)

3. 2-oxoisovalerate dehydrogenase (acylating; 3-methyl-2-oxopentanoate), EC 1.2.1.25
   (S)-3-Methyl-2-oxopentanoate + CoA + NAD+ -> 2-Methylbutanoyl-CoA + CO2 + NADH  (cytosol)

4. 2-oxoisovalerate dehydrogenase (acylating; 3-methyl-2-oxopentanoate), EC 1.3.99.3
   2-Methylbutanoyl-CoA + FAD -> Trans-2-Methylbut-2-enoyl-CoA + FADH2  (cytosol)

5. 2 Methylprop 2 enoyl CoA  2 Methylbut 2 enoyl CoA, EC 4.2.1.17
   Trans-2-Methylbut-2-enoyl-CoA + H2O -> (S)-3-Hydroxy-2-methylbutyryl-CoA  (cytosol)

6. 3 hydroxyacyl CoA dehydrogenase  2 Methylacetoacetyl CoA, EC 1.1.1.178, 1.1.1.35
   (S)-3-Hydroxy-2-methylbutyryl-CoA + NAD+ <-> 2-Methyl-3-acetoacetyl-CoA + H+ + NADH  (cytosol)
   Genes: TRUNC_070__k141_18579_15

7. 2-Methylacetyl-CoA thiolase, EC 2.3.1.16, 2.3.1.9
   2-Methyl-3-acetoacetyl-CoA + CoA -> Acetyl-CoA + Propanoyl-CoA  (cytosol)
   Genes: TRUNC_070__k141_18579_16

Subsystem: Valine, leucine and isoleucine degradation